# 2-Oxocarboxylic acid metabolism - Mannheimia haemolytica 89010807N lktA-
KEGG pathway mhay01210
Organism: Mannheimia haemolytica 89010807N lktA- (Prokaryotes > Bacteria > other Gammaproteobacteria > Mannheimia)
Genes are placed on KEGG's reference pathway by orthology. The organism may not use every step.
Class: Pathway map

Valine/isoleucine biosynthesis, pyruvate => valine / 2-oxobutanoate => isoleucine (module M00019, complete in this genome)
Step 1: Pyruvate => (S)-2-Acetolactate. (S)-2-Acetolactate + CO2 <=> 2 Pyruvate (R00226, EC 2.2.1.6). Catalysed by acetolactate synthase I/II/III large subunit: VK67_07145, VK67_11070; acetolactate synthase I/III small subunit: ilvH (VK67_07150); acetolactate synthase II small subunit: VK67_11075.
Step 2: (S)-2-Acetolactate <=> 3-Hydroxy-3-methyl-2-oxobutanoic acid (R05071, EC 1.1.1.86). Catalysed by ketol-acid reductoisomerase: VK67_11975.
Step 3: 3-Hydroxy-3-methyl-2-oxobutanoic acid => (R)-2,3-Dihydroxy-3-methylbutanoate. (R)-2,3-Dihydroxy-3-methylbutanoate + NADP+ <=> 3-Hydroxy-3-methyl-2-oxobutanoic acid + NADPH + H+ (R04440, EC 1.1.1.86). Catalysed by ketol-acid reductoisomerase: VK67_11975.
Alternative to steps 2-3: (S)-2-Acetolactate => (R)-2,3-Dihydroxy-3-methylbutanoate. (R)-2,3-Dihydroxy-3-methylbutanoate + NADP+ <=> (S)-2-Acetolactate + NADPH + H+ (R04439, EC 1.1.1.86). Catalysed by ketol-acid reductoisomerase: VK67_11975.
Step 4: (R)-2,3-Dihydroxy-3-methylbutanoate => 3-Methyl-2-oxobutanoic acid. (R)-2,3-Dihydroxy-3-methylbutanoate <=> 3-Methyl-2-oxobutanoic acid + H2O (R04441, EC 4.2.1.9). Catalysed by dihydroxy-acid dehydratase: VK67_09895.
Step 5: 3-Methyl-2-oxobutanoic acid <=> L-Valine. L-Valine + 2-Oxoglutarate <=> 3-Methyl-2-oxobutanoic acid + L-Glutamate (R01214, EC 2.6.1.42). Catalysed by branched-chain amino acid aminotransferase: VK67_03670.
Step 6: New starting compound: 2-Oxobutanoate => (S)-2-Aceto-2-hydroxybutanoate. Pyruvate + 2-Oxobutanoate <=> (S)-2-Aceto-2-hydroxybutanoate + CO2 (R08648, EC 2.2.1.6). Catalysed by acetolactate synthase I/II/III large subunit: VK67_07145, VK67_11070; acetolactate synthase I/III small subunit: ilvH; acetolactate synthase II small subunit: VK67_11075.
Step 7: (S)-2-Aceto-2-hydroxybutanoate <=> (R)-3-Hydroxy-3-methyl-2-oxopentanoate (R05069, EC 1.1.1.86). Catalysed by ketol-acid reductoisomerase: VK67_11975.
Step 8: (R)-3-Hydroxy-3-methyl-2-oxopentanoate => (R)-2,3-Dihydroxy-3-methylpentanoate. (R)-2,3-Dihydroxy-3-methylpentanoate + NADP+ <=> (R)-3-Hydroxy-3-methyl-2-oxopentanoate + NADPH + H+ (R05068, EC 1.1.1.86). Catalysed by ketol-acid reductoisomerase: VK67_11975.
Step 9: (R)-2,3-Dihydroxy-3-methylpentanoate => (S)-3-Methyl-2-oxopentanoic acid. (R)-2,3-Dihydroxy-3-methylpentanoate <=> (S)-3-Methyl-2-oxopentanoic acid + H2O (R05070, EC 4.2.1.9). Catalysed by dihydroxy-acid dehydratase: VK67_09895.
Step 10: (S)-3-Methyl-2-oxopentanoic acid <=> L-Isoleucine. L-Isoleucine + 2-Oxoglutarate <=> (S)-3-Methyl-2-oxopentanoic acid + L-Glutamate (R02199, EC 2.6.1.42). Catalysed by branched-chain amino acid aminotransferase: VK67_03670.

Citrate cycle, first carbon oxidation, oxaloacetate => 2-oxoglutarate (module M00010, complete in this genome)
Step 1: Oxaloacetate + Acetyl-CoA => Citrate. Citrate + CoA <=> Acetyl-CoA + H2O + Oxaloacetate (R00351, EC 2.3.3.1). Catalysed by citrate synthase: gltA (VK67_07005).
Step 2: Citrate => Isocitrate. Citrate <=> cis-Aconitate + H2O (R01325, EC 4.2.1.3). Catalysed by aconitate hydratase 2 / 2-methylisocitrate dehydratase: VK67_07015. Then: Isocitrate <=> cis-Aconitate + H2O (R01900, EC 4.2.1.3). Catalysed by aconitate hydratase 2 / 2-methylisocitrate dehydratase: VK67_07015. Alternatively: Citrate <=> Isocitrate (R01324, EC 4.2.1.3). Catalysed by aconitate hydratase 2 / 2-methylisocitrate dehydratase: VK67_07015.
Step 3: Isocitrate => 2-Oxoglutarate. Isocitrate + NADP+ <=> Oxalosuccinate + NADPH + H+ (R01899, EC 1.1.1.42). Catalysed by isocitrate dehydrogenase: VK67_07010. Then: Oxalosuccinate <=> 2-Oxoglutarate + CO2 (R00268, EC 1.1.1.42). Catalysed by isocitrate dehydrogenase: VK67_07010. Alternatively: Isocitrate + NADP+ <=> 2-Oxoglutarate + CO2 + NADPH + H+ (R00267, EC 1.1.1.42). Catalysed by isocitrate dehydrogenase: VK67_07010.

Ornithine biosynthesis, glutamate => ornithine (module M00028, complete in this genome)
Step 1: L-Glutamate => N-Acetyl-L-glutamate. Acetyl-CoA + L-Glutamate <=> CoA + N-Acetyl-L-glutamate (R00259, EC 2.3.1.1). Catalysed by amino-acid N-acetyltransferase: VK67_07165.
Step 2: N-Acetyl-L-glutamate => N-Acetyl-L-glutamate 5-phosphate. ATP + N-Acetyl-L-glutamate <=> ADP + N-Acetyl-L-glutamate 5-phosphate (R02649, EC 2.7.2.8). Catalysed by acetylglutamate kinase: VK67_04110.
Step 3: N-Acetyl-L-glutamate 5-phosphate => N-Acetyl-L-glutamate 5-semialdehyde. N-Acetyl-L-glutamate 5-semialdehyde + Orthophosphate + NADP+ <=> N-Acetyl-L-glutamate 5-phosphate + NADPH + H+ (R03443, EC 1.2.1.38). Catalysed by N-acetyl-gamma-glutamyl-phosphate reductase: VK67_04105.
Step 4: N-Acetyl-L-glutamate 5-semialdehyde => N-Acetylornithine. N-Acetylornithine + 2-Oxoglutarate <=> N-Acetyl-L-glutamate 5-semialdehyde + L-Glutamate (R02283, EC 2.6.1.11). Catalysed by acetylornithine/N-succinyldiaminopimelate aminotransferase: VK67_04115.
Step 5: N-Acetylornithine => L-Ornithine. N-Acetylornithine + H2O <=> Acetate + L-Ornithine (R00669, EC 3.5.1.16). Catalysed by acetylornithine deacetylase: VK67_02715.

Leucine biosynthesis, 2-oxoisovalerate => 2-oxoisocaproate (module M00432, complete in this genome)
Step 1: 3-Methyl-2-oxobutanoic acid + Acetyl-CoA => alpha-Isopropylmalate. alpha-Isopropylmalate + CoA <=> Acetyl-CoA + 3-Methyl-2-oxobutanoic acid + H2O (R01213, EC 2.3.3.13). Catalysed by 2-isopropylmalate synthase: VK67_09480.
Step 2: alpha-Isopropylmalate => (2R,3S)-3-Isopropylmalate. alpha-Isopropylmalate <=> 2-Isopropylmaleate + H2O (R03968, EC 4.2.1.33). Catalysed by 3-isopropylmalate/(R)-2-methylmalate dehydratase large subunit: VK67_11280; 3-isopropylmalate/(R)-2-methylmalate dehydratase small subunit: leuD (VK67_11285). Then: (2R,3S)-3-Isopropylmalate <=> 2-Isopropylmaleate + H2O (R04001, EC 4.2.1.33). Catalysed by 3-isopropylmalate/(R)-2-methylmalate dehydratase large subunit: VK67_11280; 3-isopropylmalate/(R)-2-methylmalate dehydratase small subunit: leuD.
Step 3: (2R,3S)-3-Isopropylmalate => 4-Methyl-2-oxopentanoate. (2R,3S)-3-Isopropylmalate + NAD+ <=> (2S)-2-Isopropyl-3-oxosuccinate + NADH + H+ (R04426, EC 1.1.1.85). Catalysed by 3-isopropylmalate dehydrogenase: VK67_06165. Then: 4-Methyl-2-oxopentanoate + CO2 <=> (2S)-2-Isopropyl-3-oxosuccinate (R01652). Non-enzymatic.

Ectoine biosynthesis, aspartate => ectoine (module M00033, partly present)
Step 1: L-Aspartate => 4-Phospho-L-aspartate. ATP + L-Aspartate <=> ADP + 4-Phospho-L-aspartate (R00480, EC 2.7.2.4). Catalysed by aspartate kinase: VK67_06770.
Step 2: 4-Phospho-L-aspartate => L-Aspartate 4-semialdehyde. L-Aspartate 4-semialdehyde + Orthophosphate + NADP+ <=> 4-Phospho-L-aspartate + NADPH + H+ (R02291, EC 1.2.1.11). Catalysed by aspartate-semialdehyde dehydrogenase: VK67_08560.
Step 3: L-Aspartate 4-semialdehyde => L-2,4-Diaminobutanoate. L-Glutamate + L-Aspartate 4-semialdehyde <=> 2-Oxoglutarate + L-2,4-Diaminobutanoate (R06977, EC 2.6.1.76). Catalysed by diaminobutyrate-2-oxoglutarate transaminase: VK67_12205.
Step 4: L-2,4-Diaminobutanoate => N(gamma)-Acetyldiaminobutyrate. Reaction R06978. No gene is listed for this step.
Step 5: N(gamma)-Acetyldiaminobutyrate => Ectoine. Reaction R06979. No gene is listed for this step.

Isoleucine biosynthesis, pyruvate => 2-oxobutanoate (module M00535, partly present)
Step 1: Pyruvate => (R)-2-Methylmalate. Reaction R07399. No gene is listed for this step.
Step 2: (R)-2-Methylmalate => 2-Methylmaleate. (R)-2-Methylmalate <=> 2-Methylmaleate + H2O (R03896, EC 4.2.1.35). Catalysed by 3-isopropylmalate/(R)-2-methylmalate dehydratase large subunit: VK67_11280; 3-isopropylmalate/(R)-2-methylmalate dehydratase small subunit: leuD.
Step 3: 2-Methylmaleate => D-erythro-3-Methylmalate. 2-Methylmaleate + H2O <=> D-erythro-3-Methylmalate (R03898, EC 4.2.1.35). Catalysed by 3-isopropylmalate/(R)-2-methylmalate dehydratase large subunit: VK67_11280; 3-isopropylmalate/(R)-2-methylmalate dehydratase small subunit: leuD.
Step 4: D-erythro-3-Methylmalate => 2-Oxobutanoate. 2-Oxobutanoate + CO2 + NADH + H+ <=> D-erythro-3-Methylmalate + NAD+ (R00994, EC 1.1.1.85). Catalysed by 3-isopropylmalate dehydrogenase: VK67_06165.

Further reactions
2-Oxoglutarate <=> L-Glutamate. L-Alanine + 2-Oxoglutarate <=> Pyruvate + L-Glutamate (R00258, EC 2.6.1.2). Catalysed by alanine-synthesizing transaminase: VK67_03985.
Links 2-Oxoglutarate + L-Phenylalanine and L-Glutamate + Phenylpyruvate. L-Phenylalanine + 2-Oxoglutarate <=> Phenylpyruvate + L-Glutamate (R00694, EC 2.6.1.1). Catalysed by aspartate aminotransferase: VK67_06935.
Links 2-Oxoglutarate + L-Tyrosine and L-Glutamate + 3-(4-Hydroxyphenyl)pyruvate. L-Tyrosine + 2-Oxoglutarate <=> 3-(4-Hydroxyphenyl)pyruvate + L-Glutamate (R00734, EC 2.6.1.1). Catalysed by aspartate aminotransferase: VK67_06935.
2-Oxoglutarate => Succinyl-CoA. 2-Oxoglutarate + CoA + NAD+ <=> Succinyl-CoA + CO2 + NADH + H+ (R08549, EC 1.2.1.105). Catalysed by 2-oxoglutarate dehydrogenase E1 component: VK67_06070; dihydrolipoyl dehydrogenase: VK67_07835; 2-oxoglutarate dehydrogenase E2 component (dihydrolipoamide succinyltransferase): VK67_06065.
2-Oxoadipate => Glutaryl-CoA. 2-Oxoadipate + CoA + NAD+ <=> Glutaryl-CoA + CO2 + NADH + H+ (R01933, EC 1.2.1.-). Catalysed by dihydrolipoyl dehydrogenase: VK67_07835; 2-oxoglutarate dehydrogenase E2 component (dihydrolipoamide succinyltransferase): VK67_06065.
Pyruvate => Acetyl-CoA. Pyruvate + CoA + NAD+ <=> Acetyl-CoA + CO2 + NADH + H+ (R00209, EC 1.2.1.104). Catalysed by pyruvate dehydrogenase E1 component: aceE (VK67_07845); dihydrolipoyl dehydrogenase: VK67_07835; pyruvate dehydrogenase E2 component (dihydrolipoyllysine-residue acetyltransferase): aceF (VK67_07840).
3-Methyl-2-oxobutanoic acid => 2-Methylpropanoyl-CoA. 3-Methyl-2-oxobutanoic acid + CoA + NAD+ <=> 2-Methylpropanoyl-CoA + CO2 + NADH + H+ (R01210, EC 1.2.1.25). Catalysed by dihydrolipoyl dehydrogenase: VK67_07835.
2-Oxobutanoate <=> (S)-2-Aminobutanoate. (S)-2-Aminobutanoate + 2-Oxoglutarate <=> 2-Oxobutanoate + L-Glutamate (R10991, EC 2.6.1.42). Catalysed by branched-chain amino acid aminotransferase: VK67_03670.
(S)-3-Methyl-2-oxopentanoic acid => (S)-2-Methylbutanoyl-CoA. (S)-3-Methyl-2-oxopentanoic acid + CoA + NAD+ <=> (S)-2-Methylbutanoyl-CoA + CO2 + NADH + H+ (R03171, EC 1.2.1.25). Catalysed by dihydrolipoyl dehydrogenase: VK67_07835.
Oxaloacetate <=> L-Aspartate. L-Aspartate + 2-Oxoglutarate <=> Oxaloacetate + L-Glutamate (R00355, EC 2.6.1.1). Catalysed by aspartate aminotransferase: VK67_06935.
alpha-Isopropylmalate => (2R,3S)-3-Isopropylmalate. (2R,3S)-3-Isopropylmalate <=> alpha-Isopropylmalate (R10170, EC 4.2.1.33). Catalysed by 3-isopropylmalate/(R)-2-methylmalate dehydratase large subunit: VK67_11280; 3-isopropylmalate/(R)-2-methylmalate dehydratase small subunit: leuD.
(2R,3S)-3-Isopropylmalate => 4-Methyl-2-oxopentanoate. (2R,3S)-3-Isopropylmalate + NAD+ <=> 4-Methyl-2-oxopentanoate + CO2 + NADH + H+ (R10052, EC 1.1.1.85). Catalysed by 3-isopropylmalate dehydrogenase: VK67_06165.
4-Methyl-2-oxopentanoate <=> L-Leucine. L-Leucine + 2-Oxoglutarate <=> 4-Methyl-2-oxopentanoate + L-Glutamate (R01090, EC 2.6.1.42). Catalysed by branched-chain amino acid aminotransferase: VK67_03670.
4-Methyl-2-oxopentanoate => 3-Methylbutanoyl-CoA. 4-Methyl-2-oxopentanoate + CoA + NAD+ <=> 3-Methylbutanoyl-CoA + CO2 + NADH + H+ (R01651, EC 1.2.1.25). Catalysed by dihydrolipoyl dehydrogenase: VK67_07835.
2-(2'-Methylthio)ethylmalic acid <=> 3-(2'-Methylthio)ethylmalic acid (R08620, EC 4.2.1.170). Catalysed by 3-isopropylmalate/(R)-2-methylmalate dehydratase large subunit: VK67_11280.
Links 2-Oxo-5-methylthiopentanoic acid and Homomethionine. 2-Oxo-5-methylthiopentanoic acid + L-Amino acid <=> Homomethionine + 2-Oxo acid (R08622, EC 2.6.1.-). Catalysed by branched-chain amino acid aminotransferase: VK67_03670.
2-(3'-Methylthio)propylmalic acid <=> 3-(3'-Methylthio)propylmalic acid (R08624, EC 4.2.1.170). Catalysed by 3-isopropylmalate/(R)-2-methylmalate dehydratase large subunit: VK67_11280.
Links 2-Oxo-6-methylthiohexanoic acid and Dihomomethionine. 2-Oxo-6-methylthiohexanoic acid + L-Amino acid <=> Dihomomethionine + 2-Oxo acid (R08626, EC 2.6.1.-). Catalysed by branched-chain amino acid aminotransferase: VK67_03670.
2-(4'-Methylthio)butylmalic acid <=> 3-(4'-Methylthio)butylmalic acid (R08628, EC 4.2.1.170). Catalysed by 3-isopropylmalate/(R)-2-methylmalate dehydratase large subunit: VK67_11280.
2-(5'-Methylthio)pentylmalic acid <=> 3-(5'-Methylthio)pentylmalic acid (R08634, EC 4.2.1.170). Catalysed by 3-isopropylmalate/(R)-2-methylmalate dehydratase large subunit: VK67_11280.
2-(6'-Methylthio)hexylmalic acid <=> 3-(6'-Methylthio)hexylmalic acid (R08641, EC 4.2.1.170). Catalysed by 3-isopropylmalate/(R)-2-methylmalate dehydratase large subunit: VK67_11280.
2-(7'-Methylthio)heptylmalic acid <=> 3-(7'-Methylthio)heptylmalic acid (R08645, EC 4.2.1.170). Catalysed by 3-isopropylmalate/(R)-2-methylmalate dehydratase large subunit: VK67_11280.

Modules complete in this genome
Valine/isoleucine biosynthesis, pyruvate => valine / 2-oxobutanoate => isoleucine (M00019)
Ornithine biosynthesis, glutamate => ornithine (M00028)
Citrate cycle, first carbon oxidation, oxaloacetate => 2-oxoglutarate (M00010)
Citrate cycle, second carbon oxidation, 2-oxoglutarate => oxaloacetate (M00011)
Leucine biosynthesis, 2-oxoisovalerate => 2-oxoisocaproate (M00432)
Pyruvate oxidation, pyruvate => acetyl-CoA (M00307)
